Model Exported from COBRA Toolbox (hongzhonglu/yeast_GEM_multi_omics_analysis): Inositol phosphate metabolism (part 1 of 2)
Organism: Saccharomyces cerevisiae S288C
162 reactions and 16 genes.

1. 4PP-IP5 depyrophosphorylation to IP6
   4-diphospho-1D-myo-inositol pentakisphosphate + H2O => H+ + myo-inositol hexakisphosphate + phosphate  (cytoplasm)
   Genes: VIP1 [YLR410W] or DDP1 [YOR163W]
   Note: model.S(601,56) curated (PR #222) | rxnDirection curated (PR #227)

2. 5-diphosphoinositol-1,2,3,4,6-pentakisphosphate diphosphohydrolase
   5-diphospho-1D-myo-inositol pentakisphosphate + H2O => H+ + myo-inositol hexakisphosphate + phosphate  (cytoplasm)
   Genes: DDP1 [YOR163W]
   Note: model.S(601,65) curated (PR #222)

3. 6PP-IP5 depyrophosphorylation to IP6
   6-diphospho-1D-myo-inositol pentakisphosphate + H2O => H+ + myo-inositol hexakisphosphate + phosphate  (cytoplasm)
   Genes: VIP1 [YLR410W] or DDP1 [YOR163W]
   Note: model.S(601,75) curated (PR #222) | rxnDirection curated (PR #227)

4. diphosphoinositol-1,3,4,6-tetrakisphosphate diphosphohydrolase
   5,6-bis(diphospho)-1D-myo-inositol tetrakisphosphate + 3 H2O => 3 H+ + myo-inositol 1,3,4,5,6-pentakisphosphate + 3 phosphate  (cytoplasm)
   Genes: DDP1 [YOR163W]
   Note: model.S(601,314) curated (PR #222)

5. myo-inositol-1-phosphate synthase
   D-glucose 6-phosphate => 1D-myo-inositol 1-phosphate  (cytoplasm)
   Genes: INO1 [YJL153C]

6. myo-inositol 1-phosphatase
   1D-myo-inositol 1-phosphate + H2O => myo-inositol + phosphate  (cytoplasm)
   Genes: INM2 [YDR287W] or INM1 [YHR046C]

7. PI synthase (1-16:0, 2-16:1), ER membrane
   CDP-diacylglycerol (1-16:0, 2-16:1) + myo-inositol => 2 H+ + CMP + 1-phosphatidyl-1D-myo-inositol (1-16:0, 2-16:1)  (cytoplasm)
   Genes: PIS1 [YPR113W]
   Note: model.S(1281,1146) curated (PR #222)

8. PI synthase (1-16:1, 2-16:1), ER membrane
   CDP-diacylglycerol (1-16:1, 2-16:1) + myo-inositol => 2 H+ + CMP + 1-phosphatidyl-1D-myo-inositol (1-16:1, 2-16:1)  (cytoplasm)
   Genes: PIS1 [YPR113W]
   Note: model.S(1281,1147) curated (PR #222)

9. PI synthase (1-18:0, 2-16:1), ER membrane
   CDP-diacylglycerol (1-18:0, 2-16:1) + myo-inositol => 2 H+ + CMP + 1-phosphatidyl-1D-myo-inositol (1-18:0, 2-16:1)  (cytoplasm)
   Genes: PIS1 [YPR113W]
   Note: model.S(1281,1148) curated (PR #222)

10. PI synthase (1-18:1, 2-16:1), ER membrane
   CDP-diacylglycerol (1-18:1, 2-16:1) + myo-inositol => 2 H+ + CMP + 1-phosphatidyl-1D-myo-inositol (1-18:1, 2-16:1)  (cytoplasm)
   Genes: PIS1 [YPR113W]
   Note: model.S(1281,1149) curated (PR #222)

11. PI synthase (1-16:0, 2-18:1), ER membrane
   CDP-diacylglycerol (1-16:0, 2-18:1) + myo-inositol => 2 H+ + CMP + 1-phosphatidyl-1D-myo-inositol (1-16:0, 2-18:1)  (cytoplasm)
   Genes: PIS1 [YPR113W]
   Note: model.S(1281,1150) curated (PR #222)

12. PI synthase (1-16:1, 2-18:1), ER membrane
   CDP-diacylglycerol (1-16:1, 2-18:1) + myo-inositol => 2 H+ + CMP + 1-phosphatidyl-1D-myo-inositol (1-16:1, 2-18:1)  (cytoplasm)
   Genes: PIS1 [YPR113W]
   Note: model.S(1281,1151) curated (PR #222)

13. PI synthase (1-18:0, 2-18:1), ER membrane
   CDP-diacylglycerol (1-18:0, 2-18:1) + myo-inositol => 2 H+ + CMP + 1-phosphatidyl-1D-myo-inositol (1-18:0, 2-18:1)  (cytoplasm)
   Genes: PIS1 [YPR113W]
   Note: model.S(1281,1152) curated (PR #222)

14. PI synthase (1-18:1, 2-18:1), ER membrane
   CDP-diacylglycerol (1-18:1, 2-18:1) + myo-inositol => 2 H+ + CMP + 1-phosphatidyl-1D-myo-inositol (1-18:1, 2-18:1)  (cytoplasm)
   Genes: PIS1 [YPR113W]
   Note: model.S(1281,1153) curated (PR #222)

15. phosphatidylinositol 4-kinase (1-16:0, 2-16:1), vacuolar membrane
   H+ + 1-phosphatidyl-1D-myo-inositol (1-16:0, 2-16:1) + ATP => ADP + 1-phosphatidyl-1D-myo-inositol 4-phosphate (1-16:0, 2-16:1)  (cytoplasm)
   Genes: LSB6 [YJL100W]
   Note: model.S(1658,1512) curated (PR #222)

16. phosphatidylinositol 4-kinase (1-16:1, 2-16:1), vacuolar membrane
   H+ + ATP + 1-phosphatidyl-1D-myo-inositol (1-16:1, 2-16:1) => ADP + 1-phosphatidyl-1D-myo-inositol 4-phosphate (1-16:1, 2-16:1)  (cytoplasm)
   Genes: LSB6 [YJL100W]
   Note: model.S(1658,1513) curated (PR #222)

17. phosphatidylinositol 4-kinase (1-18:0, 2-16:1), vacuolar membrane
   H+ + ATP + 1-phosphatidyl-1D-myo-inositol (1-18:0, 2-16:1) => ADP + 1-phosphatidyl-1D-myo-inositol 4-phosphate (1-18:0, 2-16:1)  (cytoplasm)
   Genes: LSB6 [YJL100W]
   Note: model.S(1658,1514) curated (PR #222)

18. phosphatidylinositol 4-kinase (1-18:1, 2-16:1), vacuolar membrane
   H+ + ATP + 1-phosphatidyl-1D-myo-inositol (1-18:1, 2-16:1) => ADP + 1-phosphatidyl-1D-myo-inositol 4-phosphate (1-18:1, 2-16:1)  (cytoplasm)
   Genes: LSB6 [YJL100W]
   Note: model.S(1658,1515) curated (PR #222)

19. phosphatidylinositol 4-kinase (1-16:0, 2-18:1), vacuolar membrane
   H+ + ATP + 1-phosphatidyl-1D-myo-inositol (1-16:0, 2-18:1) => ADP + 1-phosphatidyl-1D-myo-inositol 4-phosphate (1-16:0, 2-18:1)  (cytoplasm)
   Genes: LSB6 [YJL100W]
   Note: model.S(1658,1516) curated (PR #222)

20. phosphatidylinositol 4-kinase (1-16:1, 2-18:1), vacuolar membrane
   H+ + ATP + 1-phosphatidyl-1D-myo-inositol (1-16:1, 2-18:1) => ADP + 1-phosphatidyl-1D-myo-inositol 4-phosphate (1-16:1, 2-18:1)  (cytoplasm)
   Genes: LSB6 [YJL100W]
   Note: model.S(1658,1517) curated (PR #222)

21. phosphatidylinositol 4-kinase (1-18:0, 2-18:1), vacuolar membrane
   H+ + ATP + 1-phosphatidyl-1D-myo-inositol (1-18:0, 2-18:1) => ADP + 1-phosphatidyl-1D-myo-inositol 4-phosphate (1-18:0, 2-18:1)  (cytoplasm)
   Genes: LSB6 [YJL100W]
   Note: model.S(1658,1518) curated (PR #222)

22. phosphatidylinositol 4-kinase (1-18:1, 2-18:1), vacuolar membrane
   H+ + ATP + 1-phosphatidyl-1D-myo-inositol (1-18:1, 2-18:1) => ADP + 1-phosphatidyl-1D-myo-inositol 4-phosphate (1-18:1, 2-18:1)  (cytoplasm)
   Genes: LSB6 [YJL100W]
   Note: model.S(1658,1519) curated (PR #222)

23. PI 4-P 5-kinase (1-16:0, 2-16:1), nucleus
   ATP + H+ + 1-phosphatidyl-1D-myo-inositol 4-phosphate (1-16:0, 2-16:1) => ADP + 1-phosphatidyl-1D-myo-inositol 4,5-bisphosphate (1-16:0, 2-16:1)  (cytoplasm)
   Genes: MSS4 [YDR208W]
   Note: model.S(607,1544) curated (PR #222)

24. PI 4,5-P2 phospholipase C (1-16:0, 2-16:1), nucleus
   H2O + 1-phosphatidyl-1D-myo-inositol 4,5-bisphosphate (1-16:0, 2-16:1) => 1D-myo-inositol 1,4,5-trisphosphate + 6 H+ + diglyceride (1-16:0, 2-16:1)  (cytoplasm)
   Genes: PLC1 [YPL268W]
   Note: model.S(607,1764) curated (PR #222)

25. inositol-1,4,5-triphosphate 6-kinase, nucleus
   1D-myo-inositol 1,4,5-trisphosphate + ATP => 1D-myo-inositol 1,4,5,6-tetrakisphosphate + ADP + H+  (cytoplasm)
   Genes: ARG82 [YDR173C]
   Note: model.S(607,459) curated (PR #222)

26. inositol-1,4,5,6- tetrakisphosphate 3-kinase, nucleus
   1D-myo-inositol 1,4,5,6-tetrakisphosphate + ATP => ADP + H+ + myo-inositol 1,3,4,5,6-pentakisphosphate  (cytoplasm)
   Genes: ARG82 [YDR173C]
   Note: model.S(607,458) curated (PR #222)

27. inositol-1,4,5-trisphosphate 3-kinase, nucleus
   1D-myo-inositol 1,4,5-trisphosphate + ATP => 1D-myo-inositol 1,3,4,5-tetrakisphosphate + ADP + H+  (cytoplasm)
   Genes: ARG82 [YDR173C]
   Note: model.S(607,460) curated (PR #222)

28. inositol-1,3,4,5-triphosphate 6-kinase, nucleus
   1D-myo-inositol 1,3,4,5-tetrakisphosphate + ATP => ADP + H+ + myo-inositol 1,3,4,5,6-pentakisphosphate  (cytoplasm)
   Genes: ARG82 [YDR173C]
   Note: model.S(607,457) curated (PR #222)

29. PI 4-P 5-kinase (1-16:1, 2-16:1), nucleus
   ATP + H+ + 1-phosphatidyl-1D-myo-inositol 4-phosphate (1-16:1, 2-16:1) => ADP + 1-phosphatidyl-1D-myo-inositol 4,5-bisphosphate (1-16:1, 2-16:1)  (cytoplasm)
   Genes: MSS4 [YDR208W]
   Note: model.S(607,1545) curated (PR #222)

30. PI 4,5-P2 phospholipase C (1-16:1, 2-16:1), nucleus
   H2O + 1-phosphatidyl-1D-myo-inositol 4,5-bisphosphate (1-16:1, 2-16:1) => 1D-myo-inositol 1,4,5-trisphosphate + 6 H+ + diglyceride (1-16:1, 2-16:1)  (cytoplasm)
   Genes: PLC1 [YPL268W]
   Note: model.S(607,1765) curated (PR #222)

31. PI 4-P 5-kinase (1-18:0, 2-16:1), nucleus
   ATP + H+ + 1-phosphatidyl-1D-myo-inositol 4-phosphate (1-18:0, 2-16:1) => ADP + 1-phosphatidyl-1D-myo-inositol 4,5-bisphosphate (1-18:0, 2-16:1)  (cytoplasm)
   Genes: MSS4 [YDR208W]
   Note: model.S(607,1546) curated (PR #222)

32. PI 4,5-P2 phospholipase C (1-18:0, 2-16:1), nucleus
   H2O + 1-phosphatidyl-1D-myo-inositol 4,5-bisphosphate (1-18:0, 2-16:1) => 1D-myo-inositol 1,4,5-trisphosphate + 6 H+ + diglyceride (1-18:0, 2-16:1)  (cytoplasm)
   Genes: PLC1 [YPL268W]
   Note: model.S(607,1766) curated (PR #222)

33. PI 4-P 5-kinase (1-18:1, 2-16:1), nucleus
   ATP + H+ + 1-phosphatidyl-1D-myo-inositol 4-phosphate (1-18:1, 2-16:1) => ADP + 1-phosphatidyl-1D-myo-inositol 4,5-bisphosphate (1-18:1, 2-16:1)  (cytoplasm)
   Genes: MSS4 [YDR208W]
   Note: model.S(607,1547) curated (PR #222)

34. PI 4,5-P2 phospholipase C (1-18:1, 2-16:1), nucleus
   H2O + 1-phosphatidyl-1D-myo-inositol 4,5-bisphosphate (1-18:1, 2-16:1) => 1D-myo-inositol 1,4,5-trisphosphate + 6 H+ + diglyceride (1-18:1, 2-16:1)  (cytoplasm)
   Genes: PLC1 [YPL268W]
   Note: model.S(607,1767) curated (PR #222)

35. PI 4-P 5-kinase (1-16:0, 2-18:1), nucleus
   ATP + H+ + 1-phosphatidyl-1D-myo-inositol 4-phosphate (1-16:0, 2-18:1) => ADP + 1-phosphatidyl-1D-myo-inositol 4,5-bisphosphate (1-16:0, 2-18:1)  (cytoplasm)
   Genes: MSS4 [YDR208W]
   Note: model.S(607,1548) curated (PR #222)

36. PI 4,5-P2 phospholipase C (1-16:0, 2-18:1), nucleus
   H2O + 1-phosphatidyl-1D-myo-inositol 4,5-bisphosphate (1-16:0, 2-18:1) => 1D-myo-inositol 1,4,5-trisphosphate + 6 H+ + diglyceride (1-16:0, 2-18:1)  (cytoplasm)
   Genes: PLC1 [YPL268W]
   Note: model.S(607,1768) curated (PR #222)

37. PI 4-P 5-kinase (1-16:1, 2-18:1), nucleus
   ATP + H+ + 1-phosphatidyl-1D-myo-inositol 4-phosphate (1-16:1, 2-18:1) => ADP + 1-phosphatidyl-1D-myo-inositol 4,5-bisphosphate (1-16:1, 2-18:1)  (cytoplasm)
   Genes: MSS4 [YDR208W]
   Note: model.S(607,1549) curated (PR #222)

38. PI 4,5-P2 phospholipase C (1-16:1, 2-18:1), nucleus
   H2O + 1-phosphatidyl-1D-myo-inositol 4,5-bisphosphate (1-16:1, 2-18:1) => 1D-myo-inositol 1,4,5-trisphosphate + 6 H+ + diglyceride (1-16:1, 2-18:1)  (cytoplasm)
   Genes: PLC1 [YPL268W]
   Note: model.S(607,1769) curated (PR #222)

39. PI 4-P 5-kinase (1-18:0, 2-18:1), nucleus
   ATP + H+ + 1-phosphatidyl-1D-myo-inositol 4-phosphate (1-18:0, 2-18:1) => ADP + 1-phosphatidyl-1D-myo-inositol 4,5-bisphosphate (1-18:0, 2-18:1)  (cytoplasm)
   Genes: MSS4 [YDR208W]
   Note: model.S(607,1550) curated (PR #222)

40. PI 4,5-P2 phospholipase C (1-18:0, 2-18:1), nucleus
   H2O + 1-phosphatidyl-1D-myo-inositol 4,5-bisphosphate (1-18:0, 2-18:1) => 1D-myo-inositol 1,4,5-trisphosphate + 6 H+ + diglyceride (1-18:0, 2-18:1)  (cytoplasm)
   Genes: PLC1 [YPL268W]
   Note: model.S(607,1770) curated (PR #222)

41. PI 4-P 5-kinase (1-18:1, 2-18:1), nucleus
   ATP + H+ + 1-phosphatidyl-1D-myo-inositol 4-phosphate (1-18:1, 2-18:1) => ADP + 1-phosphatidyl-1D-myo-inositol 4,5-bisphosphate (1-18:1, 2-18:1)  (cytoplasm)
   Genes: MSS4 [YDR208W]
   Note: model.S(607,1551) curated (PR #222)

42. PI 4,5-P2 phospholipase C (1-18:1, 2-18:1), nucleus
   H2O + 1-phosphatidyl-1D-myo-inositol 4,5-bisphosphate (1-18:1, 2-18:1) => 1D-myo-inositol 1,4,5-trisphosphate + 6 H+ + diglyceride (1-18:1, 2-18:1)  (cytoplasm)
   Genes: PLC1 [YPL268W]
   Note: model.S(607,1771) curated (PR #222)

43. PI 4,5-P2 phospholipase C (1-16:0, 2-16:1), cytoplasm
   H2O + 1-phosphatidyl-1D-myo-inositol 4,5-bisphosphate (1-16:0, 2-16:1) => 6 H+ + diglyceride (1-16:0, 2-16:1) + 1D-myo-inositol 1,4,5-trisphosphate  (cytoplasm)
   Genes: PLC1 [YPL268W]
   Note: model.S(601,1756) curated (PR #222)

44. PI 4,5-P2 phospholipase C (1-16:1, 2-16:1), cytoplasm
   H2O + 1-phosphatidyl-1D-myo-inositol 4,5-bisphosphate (1-16:1, 2-16:1) => 6 H+ + 1D-myo-inositol 1,4,5-trisphosphate + diglyceride (1-16:1, 2-16:1)  (cytoplasm)
   Genes: PLC1 [YPL268W]
   Note: model.S(601,1757) curated (PR #222)

45. PI 4,5-P2 phospholipase C (1-18:0, 2-16:1), cytoplasm
   H2O + 1-phosphatidyl-1D-myo-inositol 4,5-bisphosphate (1-18:0, 2-16:1) => 6 H+ + 1D-myo-inositol 1,4,5-trisphosphate + diglyceride (1-18:0, 2-16:1)  (cytoplasm)
   Genes: PLC1 [YPL268W]
   Note: model.S(601,1758) curated (PR #222)

46. PI 4,5-P2 phospholipase C (1-18:1, 2-16:1), cytoplasm
   H2O + 1-phosphatidyl-1D-myo-inositol 4,5-bisphosphate (1-18:1, 2-16:1) => 6 H+ + 1D-myo-inositol 1,4,5-trisphosphate + diglyceride (1-18:1, 2-16:1)  (cytoplasm)
   Genes: PLC1 [YPL268W]
   Note: model.S(601,1759) curated (PR #222)

47. PI 4,5-P2 phospholipase C (1-16:0, 2-18:1), cytoplasm
   H2O + 1-phosphatidyl-1D-myo-inositol 4,5-bisphosphate (1-16:0, 2-18:1) => 6 H+ + 1D-myo-inositol 1,4,5-trisphosphate + diglyceride (1-16:0, 2-18:1)  (cytoplasm)
   Genes: PLC1 [YPL268W]
   Note: model.S(601,1760) curated (PR #222)

48. PI 4,5-P2 phospholipase C (1-16:1, 2-18:1), cytoplasm
   H2O + 1-phosphatidyl-1D-myo-inositol 4,5-bisphosphate (1-16:1, 2-18:1) => 6 H+ + 1D-myo-inositol 1,4,5-trisphosphate + diglyceride (1-16:1, 2-18:1)  (cytoplasm)
   Genes: PLC1 [YPL268W]
   Note: model.S(601,1761) curated (PR #222)

49. PI 4,5-P2 phospholipase C (1-18:0, 2-18:1), cytoplasm
   H2O + 1-phosphatidyl-1D-myo-inositol 4,5-bisphosphate (1-18:0, 2-18:1) => 6 H+ + 1D-myo-inositol 1,4,5-trisphosphate + diglyceride (1-18:0, 2-18:1)  (cytoplasm)
   Genes: PLC1 [YPL268W]
   Note: model.S(601,1762) curated (PR #222)

50. PI 4,5-P2 phospholipase C (1-18:1, 2-18:1), cytoplasm
   H2O + 1-phosphatidyl-1D-myo-inositol 4,5-bisphosphate (1-18:1, 2-18:1) => 6 H+ + 1D-myo-inositol 1,4,5-trisphosphate + diglyceride (1-18:1, 2-18:1)  (cytoplasm)
   Genes: PLC1 [YPL268W]
   Note: model.S(601,1763) curated (PR #222)

51. PI 3-P phosphatase (1-16:0, 2-16:1), ER membrane
   H2O + 1-phosphatidyl-1D-myo-inositol 3-phosphate (1-16:0, 2-16:1) => 2 H+ + phosphate + 1-phosphatidyl-1D-myo-inositol (1-16:0, 2-16:1)  (cytoplasm)
   Genes: SAC1 [YKL212W]
   Note: model.S(1281,1802) curated (PR #222)

52. PI 3-P phosphatase (1-16:1, 2-16:1), ER membrane
   H2O + 1-phosphatidyl-1D-myo-inositol 3-phosphate (1-16:1, 2-16:1) => 2 H+ + phosphate + 1-phosphatidyl-1D-myo-inositol (1-16:1, 2-16:1)  (cytoplasm)
   Genes: SAC1 [YKL212W]
   Note: model.S(1281,1803) curated (PR #222)

53. PI 3-P phosphatase (1-18:0, 2-16:1), ER membrane
   H2O + 1-phosphatidyl-1D-myo-inositol 3-phosphate (1-18:0, 2-16:1) => 2 H+ + phosphate + 1-phosphatidyl-1D-myo-inositol (1-18:0, 2-16:1)  (cytoplasm)
   Genes: SAC1 [YKL212W]
   Note: model.S(1281,1804) curated (PR #222)

54. PI 3-P phosphatase (1-18:1, 2-16:1), ER membrane
   H2O + 1-phosphatidyl-1D-myo-inositol 3-phosphate (1-18:1, 2-16:1) => 2 H+ + phosphate + 1-phosphatidyl-1D-myo-inositol (1-18:1, 2-16:1)  (cytoplasm)
   Genes: SAC1 [YKL212W]
   Note: model.S(1281,1805) curated (PR #222)

55. PI 3-P phosphatase (1-16:0, 2-18:1), ER membrane
   H2O + 1-phosphatidyl-1D-myo-inositol 3-phosphate (1-16:0, 2-18:1) => 2 H+ + phosphate + 1-phosphatidyl-1D-myo-inositol (1-16:0, 2-18:1)  (cytoplasm)
   Genes: SAC1 [YKL212W]
   Note: model.S(1281,1806) curated (PR #222)

56. PI 3-P phosphatase (1-16:1, 2-18:1), ER membrane
   H2O + 1-phosphatidyl-1D-myo-inositol 3-phosphate (1-16:1, 2-18:1) => 2 H+ + phosphate + 1-phosphatidyl-1D-myo-inositol (1-16:1, 2-18:1)  (cytoplasm)
   Genes: SAC1 [YKL212W]
   Note: model.S(1281,1807) curated (PR #222)

57. PI 3-P phosphatase (1-18:0, 2-18:1), ER membrane
   H2O + 1-phosphatidyl-1D-myo-inositol 3-phosphate (1-18:0, 2-18:1) => 2 H+ + phosphate + 1-phosphatidyl-1D-myo-inositol (1-18:0, 2-18:1)  (cytoplasm)
   Genes: SAC1 [YKL212W]
   Note: model.S(1281,1808) curated (PR #222)

58. PI 3-P phosphatase (1-18:1, 2-18:1), ER membrane
   H2O + 1-phosphatidyl-1D-myo-inositol 3-phosphate (1-18:1, 2-18:1) => 2 H+ + phosphate + 1-phosphatidyl-1D-myo-inositol (1-18:1, 2-18:1)  (cytoplasm)
   Genes: SAC1 [YKL212W]
   Note: model.S(1281,1809) curated (PR #222)

59. PI 3-P phosphatase (1-16:0, 2-16:1), Golgi membrane
   H2O + 1-phosphatidyl-1D-myo-inositol 3-phosphate (1-16:0, 2-16:1) => phosphate + 2 H+ + 1-phosphatidyl-1D-myo-inositol (1-16:0, 2-16:1)  (cytoplasm)
   Genes: SAC1 [YKL212W]
   Note: model.S(1640,1810) curated (PR #222)

60. PI 3-P phosphatase (1-16:1, 2-16:1), Golgi membrane
   H2O + 1-phosphatidyl-1D-myo-inositol 3-phosphate (1-16:1, 2-16:1) => phosphate + 2 H+ + 1-phosphatidyl-1D-myo-inositol (1-16:1, 2-16:1)  (cytoplasm)
   Genes: SAC1 [YKL212W]
   Note: model.S(1640,1811) curated (PR #222)

61. PI 3-P phosphatase (1-18:0, 2-16:1), Golgi membrane
   H2O + 1-phosphatidyl-1D-myo-inositol 3-phosphate (1-18:0, 2-16:1) => phosphate + 2 H+ + 1-phosphatidyl-1D-myo-inositol (1-18:0, 2-16:1)  (cytoplasm)
   Genes: SAC1 [YKL212W]
   Note: model.S(1640,1812) curated (PR #222)

62. PI 3-P phosphatase (1-18:1, 2-16:1), Golgi membrane
   H2O + 1-phosphatidyl-1D-myo-inositol 3-phosphate (1-18:1, 2-16:1) => phosphate + 2 H+ + 1-phosphatidyl-1D-myo-inositol (1-18:1, 2-16:1)  (cytoplasm)
   Genes: SAC1 [YKL212W]
   Note: model.S(1640,1813) curated (PR #222)

63. PI 3-P phosphatase (1-16:0, 2-18:1), Golgi membrane
   H2O + 1-phosphatidyl-1D-myo-inositol 3-phosphate (1-16:0, 2-18:1) => phosphate + 2 H+ + 1-phosphatidyl-1D-myo-inositol (1-16:0, 2-18:1)  (cytoplasm)
   Genes: SAC1 [YKL212W]
   Note: model.S(1640,1814) curated (PR #222)

64. PI 3-P phosphatase (1-16:1, 2-18:1), Golgi membrane
   H2O + 1-phosphatidyl-1D-myo-inositol 3-phosphate (1-16:1, 2-18:1) => phosphate + 2 H+ + 1-phosphatidyl-1D-myo-inositol (1-16:1, 2-18:1)  (cytoplasm)
   Genes: SAC1 [YKL212W]
   Note: model.S(1640,1815) curated (PR #222)

65. PI 3-P phosphatase (1-18:0, 2-18:1), Golgi membrane
   H2O + 1-phosphatidyl-1D-myo-inositol 3-phosphate (1-18:0, 2-18:1) => phosphate + 2 H+ + 1-phosphatidyl-1D-myo-inositol (1-18:0, 2-18:1)  (cytoplasm)
   Genes: SAC1 [YKL212W]
   Note: model.S(1640,1816) curated (PR #222)

66. PI 3-P phosphatase (1-18:1, 2-18:1), Golgi membrane
   H2O + 1-phosphatidyl-1D-myo-inositol 3-phosphate (1-18:1, 2-18:1) => phosphate + 2 H+ + 1-phosphatidyl-1D-myo-inositol (1-18:1, 2-18:1)  (cytoplasm)
   Genes: SAC1 [YKL212W]
   Note: model.S(1640,1817) curated (PR #222)

67. PI 4-P phosphatase (1-16:0, 2-16:1), ER membrane
   H2O + 1-phosphatidyl-1D-myo-inositol 4-phosphate (1-16:0, 2-16:1) => 2 H+ + phosphate + 1-phosphatidyl-1D-myo-inositol (1-16:0, 2-16:1)  (cytoplasm)
   Genes: SAC1 [YKL212W]
   Note: model.S(1281,1834) curated (PR #222)

68. PI 4-P phosphatase (1-16:1, 2-16:1), ER membrane
   H2O + 1-phosphatidyl-1D-myo-inositol 4-phosphate (1-16:1, 2-16:1) => 2 H+ + phosphate + 1-phosphatidyl-1D-myo-inositol (1-16:1, 2-16:1)  (cytoplasm)
   Genes: SAC1 [YKL212W]
   Note: model.S(1281,1835) curated (PR #222)

69. PI 4-P phosphatase (1-18:0, 2-16:1), ER membrane
   H2O + 1-phosphatidyl-1D-myo-inositol 4-phosphate (1-18:0, 2-16:1) => 2 H+ + phosphate + 1-phosphatidyl-1D-myo-inositol (1-18:0, 2-16:1)  (cytoplasm)
   Genes: SAC1 [YKL212W]
   Note: model.S(1281,1836) curated (PR #222)

70. PI 4-P phosphatase (1-18:1, 2-16:1), ER membrane
   H2O + 1-phosphatidyl-1D-myo-inositol 4-phosphate (1-18:1, 2-16:1) => 2 H+ + phosphate + 1-phosphatidyl-1D-myo-inositol (1-18:1, 2-16:1)  (cytoplasm)
   Genes: SAC1 [YKL212W]
   Note: model.S(1281,1837) curated (PR #222)

71. PI 4-P phosphatase (1-16:0, 2-18:1), ER membrane
   H2O + 1-phosphatidyl-1D-myo-inositol 4-phosphate (1-16:0, 2-18:1) => 2 H+ + phosphate + 1-phosphatidyl-1D-myo-inositol (1-16:0, 2-18:1)  (cytoplasm)
   Genes: SAC1 [YKL212W]
   Note: model.S(1281,1838) curated (PR #222)

72. PI 4-P phosphatase (1-16:1, 2-18:1), ER membrane
   H2O + 1-phosphatidyl-1D-myo-inositol 4-phosphate (1-16:1, 2-18:1) => 2 H+ + phosphate + 1-phosphatidyl-1D-myo-inositol (1-16:1, 2-18:1)  (cytoplasm)
   Genes: SAC1 [YKL212W]
   Note: model.S(1281,1839) curated (PR #222)

73. PI 4-P phosphatase (1-18:0, 2-18:1), ER membrane
   H2O + 1-phosphatidyl-1D-myo-inositol 4-phosphate (1-18:0, 2-18:1) => 2 H+ + phosphate + 1-phosphatidyl-1D-myo-inositol (1-18:0, 2-18:1)  (cytoplasm)
   Genes: SAC1 [YKL212W]
   Note: model.S(1281,1840) curated (PR #222)

74. PI 4-P phosphatase (1-18:1, 2-18:1), ER membrane
   H2O + 1-phosphatidyl-1D-myo-inositol 4-phosphate (1-18:1, 2-18:1) => 2 H+ + phosphate + 1-phosphatidyl-1D-myo-inositol (1-18:1, 2-18:1)  (cytoplasm)
   Genes: SAC1 [YKL212W]
   Note: model.S(1281,1841) curated (PR #222)

75. PI 4-P phosphatase (1-16:0, 2-16:1), Golgi membrane
   H2O + 1-phosphatidyl-1D-myo-inositol 4-phosphate (1-16:0, 2-16:1) => phosphate + 2 H+ + 1-phosphatidyl-1D-myo-inositol (1-16:0, 2-16:1)  (cytoplasm)
   Genes: SAC1 [YKL212W]
   Note: model.S(1640,1842) curated (PR #222)

76. PI 4-P phosphatase (1-16:1, 2-16:1), Golgi membrane
   H2O + 1-phosphatidyl-1D-myo-inositol 4-phosphate (1-16:1, 2-16:1) => phosphate + 2 H+ + 1-phosphatidyl-1D-myo-inositol (1-16:1, 2-16:1)  (cytoplasm)
   Genes: SAC1 [YKL212W]
   Note: model.S(1640,1843) curated (PR #222)

77. PI 4-P phosphatase (1-18:0, 2-16:1), Golgi membrane
   H2O + 1-phosphatidyl-1D-myo-inositol 4-phosphate (1-18:0, 2-16:1) => phosphate + 2 H+ + 1-phosphatidyl-1D-myo-inositol (1-18:0, 2-16:1)  (cytoplasm)
   Genes: SAC1 [YKL212W]
   Note: model.S(1640,1844) curated (PR #222)

78. PI 4-P phosphatase (1-18:1, 2-16:1), Golgi membrane
   H2O + 1-phosphatidyl-1D-myo-inositol 4-phosphate (1-18:1, 2-16:1) => phosphate + 2 H+ + 1-phosphatidyl-1D-myo-inositol (1-18:1, 2-16:1)  (cytoplasm)
   Genes: SAC1 [YKL212W]
   Note: model.S(1640,1845) curated (PR #222)

79. PI 4-P phosphatase (1-16:0, 2-18:1), Golgi membrane
   H2O + 1-phosphatidyl-1D-myo-inositol 4-phosphate (1-16:0, 2-18:1) => phosphate + 2 H+ + 1-phosphatidyl-1D-myo-inositol (1-16:0, 2-18:1)  (cytoplasm)
   Genes: SAC1 [YKL212W]
   Note: model.S(1640,1846) curated (PR #222)

80. PI 4-P phosphatase (1-16:1, 2-18:1), Golgi membrane
   H2O + 1-phosphatidyl-1D-myo-inositol 4-phosphate (1-16:1, 2-18:1) => phosphate + 2 H+ + 1-phosphatidyl-1D-myo-inositol (1-16:1, 2-18:1)  (cytoplasm)
   Genes: SAC1 [YKL212W]
   Note: model.S(1640,1847) curated (PR #222)

81. PI 4-P phosphatase (1-18:0, 2-18:1), Golgi membrane
   H2O + 1-phosphatidyl-1D-myo-inositol 4-phosphate (1-18:0, 2-18:1) => phosphate + 2 H+ + 1-phosphatidyl-1D-myo-inositol (1-18:0, 2-18:1)  (cytoplasm)
   Genes: SAC1 [YKL212W]
   Note: model.S(1640,1848) curated (PR #222)

82. PI 4-P phosphatase (1-18:1, 2-18:1), Golgi membrane
   H2O + 1-phosphatidyl-1D-myo-inositol 4-phosphate (1-18:1, 2-18:1) => phosphate + 2 H+ + 1-phosphatidyl-1D-myo-inositol (1-18:1, 2-18:1)  (cytoplasm)
   Genes: SAC1 [YKL212W]
   Note: model.S(1640,1849) curated (PR #222)

83. PI 3,5-P2 phosphatase (1-16:0, 2-16:1), cell envelope
   H2O + 1-phosphatidyl-1D-myo-inositol 3,5-bisphosphate (1-16:0, 2-16:1) => 2 H+ + 1-phosphatidyl-1D-myo-inositol 3-phosphate (1-16:0, 2-16:1) + phosphate  (cytoplasm)
   Genes: INP52 [YNL106C] or INP53 [YOR109W]
   Note: model.S(600,1850) curated (PR #222)

84. PI 3-P phosphatase (1-16:0, 2-16:1), cell envelope
   H2O + 1-phosphatidyl-1D-myo-inositol 3-phosphate (1-16:0, 2-16:1) => 2 H+ + 1-phosphatidyl-1D-myo-inositol (1-16:0, 2-16:1) + phosphate  (cytoplasm)
   Genes: INP52 [YNL106C] or INP53 [YOR109W]
   Note: model.S(600,1786) curated (PR #222)

85. phosphatidylinositol 4-kinase (1-16:0, 2-16:1), cell envelope
   H+ + ATP + 1-phosphatidyl-1D-myo-inositol (1-16:0, 2-16:1) => ADP + 1-phosphatidyl-1D-myo-inositol 4-phosphate (1-16:0, 2-16:1)  (cytoplasm)
   Genes: LSB6 [YJL100W] or STT4 [YLR305C]
   Note: model.S(600,1504) curated (PR #222)

86. PI 4-P 5-kinase (1-16:0, 2-16:1), cell envelope
   H+ + ATP + 1-phosphatidyl-1D-myo-inositol 4-phosphate (1-16:0, 2-16:1) => ADP + 1-phosphatidyl-1D-myo-inositol 4,5-bisphosphate (1-16:0, 2-16:1)  (cytoplasm)
   Genes: MSS4 [YDR208W]
   Note: model.S(600,1552) curated (PR #222)